# Ribosome - Bartonella quintana Toulouse
KEGG pathway bqu03010
Organism: Bartonella quintana Toulouse (Prokaryotes > Bacteria > Alphaproteobacteria > Bartonella)
Derived from the reference map by orthology, which does not show that the pathway is active here.
Class: Genetic Information Processing > Translation

Genes:
  rpsA (BQ00860): 30s ribosomal protein s1 [K02945]
  rpsB (BQ07010): 30s ribosomal protein s2 [K02967]
  rpsC (BQ08170): 30s ribosomal protein s3 [K02982]
  rpsD (BQ06190): 30s ribosomal protein s4 [K02986]
  rpsE (BQ08060): 30s ribosomal protein s5 [K02988]
  rpsF (BQ04500): 30s ribosomal protein s6 [K02990]
  rpsG (BQ08270): 30s ribosomal protein s7 [K02992]
  rpsH (BQ08090): 30s ribosomal protein s8 [K02994]
  rpsI (BQ06640): 30s ribosomal protein s9 [K02996]
  rpsJ (BQ08240): 30s ribosomal protein s10 [K02946]
  rpsK (BQ08000): 30s ribosomal protein s11 [K02948]
  rpsL (BQ08280): 30s ribosomal protein s12 [K02950]
  rpsM (BQ08010): 30s ribosomal protein s13 [K02952]
  rpsN (BQ08100): 30s ribosomal protein s14 [K02954]
  rpsO (BQ01990): 30s ribosomal protein s15 [K02956]
  rpsP (BQ12920): 30s ribosomal protein s16 [K02959]
  rpsQ (BQ08140): 30s ribosomal protein s17 [K02961]
  rpsR (BQ04490): 30s ribosomal protein s18 [K02963]
  rpsS (BQ08190): 30s ribosomal protein s19 [K02965]
  rpsT (BQ01100): 30s ribosomal protein s20 [K02968]
  rpsU (BQ01250): 30s ribosomal protein s21 [K02970]
  rplA (BQ07160): 50s ribosomal protein l1 [K02863]
  rplB (BQ08200): 50s ribosomal protein l2 [K02886]
  rplC (BQ08230): 50s ribosomal protein l3 [K02906]
  rplD (BQ08220): 50s ribosomal protein l4 [K02926]
  rplE (BQ08110): 50s ribosomal protein l5 [K02931]
  rplF (BQ08080): 50s ribosomal protein l6 [K02933]
  rplL (BQ07140): 50s ribosomal protein l7/l12 [K02935]
  rplI (BQ04470): 50s ribosomal protein l9 [K02939]
  rplJ (BQ07150): 50s ribosomal protein l10 [K02864]
  rplK (BQ07170): 50s ribosomal protein l11 [K02867]
  rplM (BQ06630): 50s ribosomal protein l13 [K02871]
  rplN (BQ08130): 50s ribosomal protein l14 [K02874]
  rplO (BQ08040): 50s ribosomal protein l15 [K02876]
  rplP (BQ08160): 50s ribosomal protein l16 [K02878]
  rplQ (BQ07980): 50s ribosomal protein l17 [K02879]
  rplR (BQ08070): 50s ribosomal protein l18 [K02881]
  rplS (BQ12730): 50s ribosomal protein l19 [K02884]
  rplT (BQ00760): 50s ribosomal protein l20 [K02887]
  rplU (BQ01320): 50s ribosomal protein l21 [K02888]
  rplV (BQ08180): 50s ribosomal protein l22 [K02890]
  rplW (BQ08210): 50s ribosomal protein l23 [K02892]
  rplX (BQ08120): 50s ribosomal protein l24 [K02895]
  rplY (BQ03290): 50s ribosomal protein l25 [K02897]
  rpmA (BQ01330): 50s ribosomal protein l27 [K02899]
  rpmB (BQ12830): 50s ribosomal protein l28 [K02902]
  rpmC (BQ08150): 50s ribosomal protein l29 [K02904]
  rpmD (BQ08050): 50s ribosomal protein l30 [K02907]
  rpmE (BQ11970): 50s ribosomal protein l31 [K02909]
  rpmF (BQ12160): 50s ribosomal protein l32 [K02911]
  rpmG (BQ06440): 50s ribosomal protein l33 [K02913]
  rpmH (BQ09760): 50S ribosomal protein L34 [K02914]
  rpmI (BQ00750): 50s ribosomal protein l35 [K02916]
  rpmJ (BQ11310): 50S ribosomal protein L36 [K02919]
  BQ09990: 16S ribosomal RNA [K01977]
  BQ10910: 16S ribosomal RNA [K01977]
  BQ09960: 23S ribosomal RNA [K01980]
  BQ10880: 23S ribosomal RNA [K01980]
  BQ09950: 5S ribosomal RNA [K01985]
  BQ10870: 5S ribosomal RNA [K01985]
